One subsystem of AGORA 1.03 Listeria monocytogenes 4b F2365, a genome-scale metabolic model of Listeria monocytogenes 4b F2365: 8 reactions and 7 genes.

1. 5aizc decarboxylase
   5-amino-1-(5-phospho-D-ribosyl)imidazole-4-carboxylate + H+ → 5-amino-1-(5-phospho-D-ribosyl)imidazole + CO2  (cytosol)
   Genes: 265669.14.peg.1786 or 265669.14.peg.1787

2. 5-Nucleotidase (IMP), EC 3.1.3.5, 3.1.3.99
   H2O + IMP → Inosine + phosphate  (cytosol)
   Genes: 265669.14.peg.147

3. Purine-Nucleoside Phosphorylase (Inosine), EC 2.4.2.1, 2.4.2.15
   Inosine + phosphate ⇌ Hypoxanthine + alpha-D-Ribose 1-phosphate  (cytosol)
   Genes: 265669.14.peg.1968 or 265669.14.peg.1870

4. Purine-Nucleoside Phosphorylase (Deoxyinosine), EC 2.4.2.1, 2.4.2.4
   Deoxyinosine + phosphate ⇌ 2-Deoxy-D-ribose 1-phosphate + Hypoxanthine  (cytosol)
   Genes: 265669.14.peg.1968 or 265669.14.peg.1870

5. Purine-Nucleoside Phosphorylase (Deoxyadenosine), EC 2.4.2.1
   2-deoxyadenosine + phosphate ⇌ 2-Deoxy-D-ribose 1-phosphate + Adenine  (cytosol)
   Genes: 265669.14.peg.1968 or 265669.14.peg.1870

6. Purine-Nucleoside Phosphorylase (Deoxyguanosine), EC 2.4.2.1, 2.4.2.4
   Deoxyguanosine + phosphate ⇌ 2-Deoxy-D-ribose 1-phosphate + Guanine  (cytosol)
   Genes: 265669.14.peg.1968 or 265669.14.peg.1870

7. Purine-Nucleoside Phosphorylase (Guanosine), EC 2.4.2.1, 2.4.2.15
   Guanosine + phosphate ⇌ Guanine + alpha-D-Ribose 1-phosphate  (cytosol)
   Genes: 265669.14.peg.1968 or 265669.14.peg.1870

8. xanthine phosphoribosyltransferase, EC 2.4.2.22, 2.4.2.8
   5-Phospho-alpha-D-ribose 1-diphosphate + Xanthine → Diphosphate + Xanthosine 5-phosphate  (cytosol)
   Genes: 265669.14.peg.231 or 265669.14.peg.1899

Genes: 265669.14.peg.1786, 265669.14.peg.1787, 265669.14.peg.147, 265669.14.peg.1968, 265669.14.peg.1870, 265669.14.peg.231, 265669.14.peg.1899

Subsystem: Purine catabolism